Pathway: Metabolic pathways - Halanaerobium praevalens (part 3 of 5)
KEGG pathway hpk01100
Organism: Halanaerobium praevalens (Prokaryotes > Bacteria > Clostridia > Halanaerobium)
Derived from the reference map by orthology, which does not show that the pathway is active here.

Thiamine biosynthesis, prokaryotes, AIR (+ DXP/tyrosine) => TMP/TPP (module M00127, partly present):
8) 4-Amino-5-hydroxymethyl-2-methylpyrimidine diphosphate + 2-(2-Carboxy-4-methylthiazol-5-yl)ethyl phosphate <=> Thiamin monophosphate. 4-Amino-5-hydroxymethyl-2-methylpyrimidine diphosphate + 2-(2-Carboxy-4-methylthiazol-5-yl)ethyl phosphate <=> Thiamin monophosphate + Diphosphate + CO2 (R10712, EC 2.5.1.3). Catalysed by thiamine-phosphate pyrophosphorylase: Hprae_0440.
9) Thiamin monophosphate <=> Thiamin diphosphate. Reaction R00617. No gene is listed for this step.

Guanine ribonucleotide biosynthesis, IMP => GDP,GTP (module M00050, partly present):
1) IMP <=> Xanthosine 5'-phosphate. IMP + NAD+ + H2O <=> Xanthosine 5'-phosphate + NADH + H+ (R01130, EC 1.1.1.205). Catalysed by IMP dehydrogenase: Hprae_2019.
2) Xanthosine 5'-phosphate <=> GMP. ATP + Xanthosine 5'-phosphate + Ammonia <=> AMP + Diphosphate + GMP (R01230, EC 6.3.5.2). Catalysed by GMP synthase (glutamine-hydrolysing): Hprae_1613. Alternatively: ATP + Xanthosine 5'-phosphate + L-Glutamine + H2O <=> AMP + Diphosphate + GMP + L-Glutamate (R01231, EC 6.3.5.2). Catalysed by GMP synthase (glutamine-hydrolysing): Hprae_1613.
3) GMP <=> GDP. ATP + GMP <=> ADP + GDP (R00332, EC 2.7.4.8). Catalysed by guanylate kinase: Hprae_0738.
4) GDP <=> GTP. Reaction R00330. No gene is listed for this step.

Semi-phosphorylative Entner-Doudoroff pathway, gluconate => glycerate-3P (module M00308, partly present):
1) D-Gluconic acid <=> 2-Dehydro-3-deoxy-D-gluconate. Reaction R01538. No gene is listed for this step.
2) 2-Dehydro-3-deoxy-D-gluconate <=> 2-Dehydro-3-deoxy-6-phospho-D-gluconate. ATP + 2-Dehydro-3-deoxy-D-gluconate <=> ADP + 2-Dehydro-3-deoxy-6-phospho-D-gluconate (R01541, EC 2.7.1.45). Catalysed by 2-dehydro-3-deoxygluconokinase: Hprae_0867.
3) 2-Dehydro-3-deoxy-6-phospho-D-gluconate <=> D-Glyceraldehyde 3-phosphate + Pyruvate (R05605, EC 4.1.2.14). Catalysed by 2-dehydro-3-deoxyphosphogluconate aldolase / (4S)-4-hydroxy-2-oxoglutarate aldolase: Hprae_0866.
4) D-Glyceraldehyde 3-phosphate <=> 3-Phospho-D-glyceroyl phosphate. Reaction R01061 (Hprae_0594), as in step 6 of module M00001.
5) 3-Phospho-D-glyceroyl phosphate <=> 3-Phospho-D-glycerate. Reaction R01512 (Hprae_0595), as in step 7 of module M00001.

Pyrimidine deoxyribonucleotide biosynthesis, UDP => dTTP (module M00938, partly present):
1) UDP <=> dUDP. Reaction R02018. No gene is listed for this step.
2) dUDP <=> dUTP. Reaction R02331. No gene is listed for this step.
3) dUTP <=> dUMP. dUTP + H2O <=> dUMP + Diphosphate (R02100, EC 3.6.1.23). Catalysed by dUTP diphosphatase: Hprae_0968.
4) dUMP <=> dTMP. dUMP + 5,10-Methylenetetrahydrofolate <=> Dihydrofolate + dTMP (R02101, EC 2.1.1.45). Catalysed by thymidylate synthase: Hprae_1041. Alternatively: 5,10-Methylenetetrahydrofolate + dUMP + NADPH + H+ <=> Tetrahydrofolate + dTMP + NADP+ (R06613, EC 2.1.1.148). Catalysed by thymidylate synthase (FAD): Hprae_1706.
5) dTMP <=> dTDP. ATP + dTMP <=> ADP + dTDP (R02094, EC 2.7.4.9). Catalysed by dTMP kinase: Hprae_2017.
6) dTDP <=> dTTP. Reaction R02093. No gene is listed for this step.

Ornithine-ammonia cycle (module M00978, partly present):
1) Ammonia <=> L-Glutamine. ATP + L-Glutamate + Ammonia <=> ADP + Orthophosphate + L-Glutamine (R00253, EC 6.3.1.2). Catalysed by glutamine synthetase: Hprae_1755.
2) L-Glutamine <=> Carbamoyl phosphate. Reaction R00575 (Hprae_1488, Hprae_1489), as in step 1 of module M00051.
3) Carbamoyl phosphate <=> L-Citrulline. Reaction R01398. No gene is listed for this step.
4) L-Citrulline <=> N-(L-Arginino)succinate. ATP + L-Citrulline + L-Aspartate <=> AMP + Diphosphate + N-(L-Arginino)succinate (R01954, EC 6.3.4.5). Catalysed by argininosuccinate synthase: Hprae_0470.
5) N-(L-Arginino)succinate <=> L-Arginine. N-(L-Arginino)succinate <=> Fumarate + L-Arginine (R01086, EC 4.3.2.1). Catalysed by argininosuccinate lyase: Hprae_0471.
6) L-Arginine <=> CO2 + Ammonia. Reaction R13308. No gene is listed for this step.

C10-C20 isoprenoid biosynthesis, bacteria (module M00364, partly present):
1) Dimethylallyl diphosphate + Isopentenyl diphosphate <=> Geranyl diphosphate. Dimethylallyl diphosphate + Isopentenyl diphosphate <=> Diphosphate + Geranyl diphosphate (R01658, EC 2.5.1.1). Catalysed by geranylgeranyl diphosphate synthase, type II: Hprae_0894.
2) Geranyl diphosphate + Isopentenyl diphosphate <=> trans,trans-Farnesyl diphosphate. Geranyl diphosphate + Isopentenyl diphosphate <=> Diphosphate + trans,trans-Farnesyl diphosphate (R02003, EC 2.5.1.10). Catalysed by geranylgeranyl diphosphate synthase, type II: Hprae_0894.
3) trans,trans-Farnesyl diphosphate + Isopentenyl diphosphate <=> Geranylgeranyl diphosphate. trans,trans-Farnesyl diphosphate + Isopentenyl diphosphate <=> Diphosphate + Geranylgeranyl diphosphate (R02061, EC 2.5.1.29). Catalysed by geranylgeranyl diphosphate synthase, type II: Hprae_0894.

Methionine degradation (module M00035, partly present):
1) L-Methionine <=> S-Adenosyl-L-methionine. Orthophosphate + Diphosphate + S-Adenosyl-L-methionine <=> ATP + L-Methionine + H2O (R00177, EC 2.5.1.6). Catalysed by S-adenosylmethionine synthetase: Hprae_0745.
2) S-Adenosyl-L-methionine <=> S-Adenosyl-L-homocysteine. S-Adenosyl-L-methionine + DNA cytosine <=> S-Adenosyl-L-homocysteine + 5-Methylcytosine in DNA (R04858, EC 2.1.1.37). Catalysed by DNA (cytosine-5)-methyltransferase 1: Hprae_1175.
3) S-Adenosyl-L-homocysteine <=> L-Homocysteine. S-Adenosyl-L-homocysteine + H2O <=> Adenosine + L-Homocysteine (R00192, EC 3.13.2.1). Catalysed by adenosylhomocysteinase: Hprae_0302.
4) L-Serine + L-Homocysteine <=> L-Cystathionine. Reaction R01290. No gene is listed for this step.

Adenine ribonucleotide biosynthesis, IMP => ADP,ATP (module M00049, partly present):
1) IMP <=> N6-(1,2-Dicarboxyethyl)-AMP. GTP + IMP + L-Aspartate <=> GDP + Orthophosphate + N6-(1,2-Dicarboxyethyl)-AMP (R01135, EC 6.3.4.4). Catalysed by adenylosuccinate synthase: Hprae_2083.
2) N6-(1,2-Dicarboxyethyl)-AMP <=> AMP. N6-(1,2-Dicarboxyethyl)-AMP <=> Fumarate + AMP (R01083, EC 4.3.2.2). Catalysed by adenylosuccinate lyase: Hprae_0153, Hprae_2084.
3) AMP <=> ADP. ATP + AMP <=> 2 ADP (R00127, EC 2.7.4.3). Catalysed by adenylate kinase: Hprae_1667.
4) ADP <=> ATP. Reaction R00331. No gene is listed for this step.

Pyrimidine ribonucleotide biosynthesis, UMP => UDP/UTP,CDP/CTP (module M00052, partly present):
1) UMP <=> UDP. ATP + UMP <=> ADP + UDP (R00158, EC 2.7.4.22). Catalysed by uridylate kinase: Hprae_0944.
2) UDP <=> UTP. Reaction R00156. No gene is listed for this step.
3) UTP <=> CTP. ATP + UTP + Ammonia <=> ADP + Orthophosphate + CTP (R00571, EC 6.3.4.2). Catalysed by CTP synthase: Hprae_1983. Alternatively: ATP + UTP + L-Glutamine + H2O <=> ADP + Orthophosphate + CTP + L-Glutamate (R00573, EC 6.3.4.2). Catalysed by CTP synthase: Hprae_1983.
4) CTP <=> CDP. Reaction R00570. No gene is listed for this step.

Fatty acid biosynthesis, initiation (module M00082, partly present):
1) Acetyl-CoA <=> Malonyl-CoA. Reaction R00742. No gene is listed for this step.
2) Malonyl-CoA <=> Malonyl-[acyl-carrier protein]. Malonyl-CoA + Acyl-carrier protein <=> CoA + Malonyl-[acyl-carrier protein] (R01626, EC 2.3.1.39). Catalysed by [acyl-carrier-protein] S-malonyltransferase: Hprae_1254.
3) From the substrate of step 1: Acetyl-CoA <=> Acetyl-[acyl-carrier protein]. Reaction R01624. No gene is listed for this step.
4) Acetyl-[acyl-carrier protein] + Malonyl-[acyl-carrier protein] <=> Acetoacetyl-[acp]. Reaction R04355 (Hprae_1253), as in step 1 of module M00083.
- Alternative to steps 3-4: Acetyl-CoA + Malonyl-[acyl-carrier protein] <=> Acetoacetyl-[acp]. Acetyl-CoA + Malonyl-[acyl-carrier protein] <=> Acetoacetyl-[acp] + CoA + CO2 (R10707, EC 2.3.1.180). Catalysed by 3-oxoacyl-[acyl-carrier-protein] synthase III: Hprae_1255.

Heme biosynthesis, archaea, siroheme => heme (module M00847, partly present):
1) Siroheme <=> 12,18-Didecarboxysiroheme. Reaction R12000. No gene is listed for this step.
2) 12,18-Didecarboxysiroheme <=> Fe-coproporphyrin III (R12001). Catalysed by Fe-coproporphyrin III synthase: Hprae_1334.
3) Fe-coproporphyrin III <=> Heme. Fe-coproporphyrin III + 2 S-Adenosyl-L-methionine <=> Heme + 2 CO2 + 2 5'-Deoxyadenosine + 2 L-Methionine (R12002, EC 1.3.98.6). Catalysed by AdoMet-dependent heme synthase: Hprae_1333.

Glycogen degradation, glycogen => glucose-6P (module M00855, partly present):
1) Starch <=> D-Glucose 1-phosphate. Starch + Orthophosphate <=> Amylose + D-Glucose 1-phosphate (R02111, EC 2.4.1.1). Catalysed by glycogen phosphorylase: Hprae_0491; pullulanase: Hprae_0494.
2) D-Glucose 1-phosphate <=> D-Glucose 6-phosphate (R08639, EC 5.4.2.2). Catalysed by phosphoglucomutase: Hprae_1925.

Guanine ribonucleotide degradation, GMP => Urate (module M00959, partly present):
1) GMP <=> Guanosine. GMP + H2O <=> Guanosine + Orthophosphate (R01227, EC 3.1.3.5). Catalysed by 2',3'-cyclic-nucleotide 2'-phosphodiesterase / 3'-nucleotidase / 5'-nucleotidase: Hprae_0303; 5'-nucleotidase / UDP-sugar diphosphatase: Hprae_0208, Hprae_1497.
2) Guanosine <=> Guanine. Guanosine + Orthophosphate <=> Guanine + alpha-D-Ribose 1-phosphate (R02147, EC 2.4.2.1). Catalysed by purine-nucleoside phosphorylase: Hprae_0904; purine-nucleoside phosphorylase: Hprae_1311.
3) Guanine <=> Xanthine. Reaction R01676. No gene is listed for this step.
4) Xanthine <=> Urate. Reaction R02103 or R02107. No gene is listed for this step.

UDP-GalNAcA biosynthesis, UDP-GlcNAc => UDP-GalNAcA (module M01036, partly present):
1) UDP-N-acetyl-alpha-D-glucosamine <=> UDP-N-acetyl-2-amino-2-deoxy-D-glucuronate. UDP-N-acetyl-alpha-D-glucosamine + 2 NAD+ + H2O <=> UDP-N-acetyl-2-amino-2-deoxy-D-glucuronate + 2 NADH + 2 H+ (R00421, EC 1.1.1.136). Catalysed by UDP-N-acetyl-D-glucosamine/UDP-N-acetyl-D-galactosamine dehydrogenase: Hprae_0334.
2) UDP-N-acetyl-2-amino-2-deoxy-D-glucuronate <=> UDP-N-acetyl-D-galactosaminuronic acid. Reaction R08706. No gene is listed for this step.
3) From the substrate of step 1: UDP-N-acetyl-alpha-D-glucosamine <=> UDP-N-acetyl-D-galactosamine. Reaction R00418. No gene is listed for this step.
4) UDP-N-acetyl-D-galactosamine <=> UDP-N-acetyl-D-galactosaminuronic acid. UDP-N-acetyl-D-galactosamine + 2 NAD+ + H2O <=> UDP-N-acetyl-D-galactosaminuronic acid + 2 NADH + 2 H+ (R06894, EC 1.1.1.-). Catalysed by UDP-N-acetyl-D-glucosamine/UDP-N-acetyl-D-galactosamine dehydrogenase: Hprae_0334.

dTDP-D-Fuc4NAc biosynthesis, Glc-1P => dTDP-D-Fuc4NAc (module M01025, partly present):
1) D-Glucose 1-phosphate <=> dTDP-glucose. Reaction R02328. No gene is listed for this step.
2) dTDP-glucose <=> dTDP-4-oxo-6-deoxy-D-glucose. dTDP-glucose <=> dTDP-4-oxo-6-deoxy-D-glucose + H2O (R06513, EC 4.2.1.46). Catalysed by dTDP-glucose 4,6-dehydratase: Hprae_1433.
3) dTDP-4-oxo-6-deoxy-D-glucose <=> dTDP-4-amino-4,6-dideoxy-D-galactose. dTDP-4-amino-4,6-dideoxy-D-galactose + 2-Oxoglutarate <=> dTDP-4-oxo-6-deoxy-D-glucose + L-Glutamate (R04438, EC 2.6.1.59). Catalysed by dTDP-4-amino-4,6-dideoxygalactose transaminase: Hprae_1431.
4) dTDP-4-amino-4,6-dideoxy-D-galactose <=> dTDP-4-acetamido-4,6-dideoxy-alpha-D-galactose. Reaction R10142. No gene is listed for this step.

Further reactions:
- Hexanoyl-CoA <=> trans-Hex-2-enoyl-CoA. Hexanoyl-CoA + FAD <=> trans-Hex-2-enoyl-CoA + FADH2 (R04751, EC 1.3.8.1). Catalysed by butyryl-CoA dehydrogenase: Hprae_0112, Hprae_1547.
- 3-Oxohexanoyl-CoA <=> Butanoyl-CoA + Acetyl-CoA. Acetyl-CoA + Butanoyl-CoA <=> CoA + 3-Oxohexanoyl-CoA (R01177, EC 2.3.1.9). Catalysed by acetyl-CoA C-acetyltransferase: Hprae_0115, Hprae_1552.
- Butanoyl-CoA <=> Crotonoyl-CoA. Butanoyl-CoA + FAD <=> FADH2 + Crotonoyl-CoA (R01175, EC 1.3.8.1). Catalysed by butyryl-CoA dehydrogenase: Hprae_0112, Hprae_1547.
- Crotonoyl-CoA <=> (S)-3-Hydroxybutanoyl-CoA. (S)-3-Hydroxybutanoyl-CoA <=> Crotonoyl-CoA + H2O (R03026, EC 4.2.1.150). Catalysed by short-chain-enoyl-CoA hydratase: Hprae_0111, Hprae_1549, Hprae_1982.
- Acetoacetyl-CoA <=> Acetyl-CoA. 2 Acetyl-CoA <=> CoA + Acetoacetyl-CoA (R00238, EC 2.3.1.9). Catalysed by acetyl-CoA C-acetyltransferase: Hprae_0115, Hprae_1552.
- Propenoyl-CoA <=> Propanoyl-CoA. Propanoyl-CoA + NADP+ <=> Propenoyl-CoA + NADPH + H+ (R00919, EC 1.3.1.-). Catalysed by acrylyl-CoA reductase (NADPH): Hprae_1395.
- Fumarate <=> (S)-Malate. (S)-Malate <=> Fumarate + H2O (R01082, EC 4.2.1.2). Catalysed by fumarate hydratase subunit alpha: Hprae_1846; fumarate hydratase subunit beta: Hprae_1845; fumarate hydratase, class II: Hprae_0480.
- trans,trans-Farnesyl diphosphate <=> Presqualene diphosphate. 2 trans,trans-Farnesyl diphosphate <=> Diphosphate + Presqualene diphosphate (R00702, EC 2.5.1.21). Catalysed by farnesyl-diphosphate farnesyltransferase: Hprae_0589.
- Presqualene diphosphate <=> Squalene. Presqualene diphosphate + NADPH + H+ <=> Diphosphate + Squalene + NADP+ (R02872, EC 2.5.1.21). Catalysed by farnesyl-diphosphate farnesyltransferase: Hprae_0589.
- Acetaldehyde <=> Acetyl-CoA. Acetaldehyde + CoA + NAD+ <=> Acetyl-CoA + NADH + H+ (R00228, EC 1.2.1.10). Catalysed by acetaldehyde dehydrogenase (acetylating): Hprae_0281.
- Pyruvate <=> Phosphoenolpyruvate. ATP + Pyruvate + Orthophosphate <=> AMP + Phosphoenolpyruvate + Diphosphate (R00206, EC 2.7.9.1). Catalysed by pyruvate, orthophosphate dikinase: Hprae_1614.
- Pyruvate <=> Oxaloacetate. ATP + Pyruvate + HCO3- <=> ADP + Orthophosphate + Oxaloacetate (R00344, EC 6.4.1.1). Catalysed by pyruvate carboxylase: Hprae_1101; pyruvate carboxylase subunit B: Hprae_1298.
- Succinyl-CoA <=> 2-Oxoglutarate. 2 Reduced ferredoxin + Succinyl-CoA + CO2 + 2 H+ <=> 2 Oxidized ferredoxin + 2-Oxoglutarate + CoA (R01197, EC 1.2.7.11, 1.2.7.3). Catalysed by 2-oxoglutarate/2-oxoacid ferredoxin oxidoreductase subunit alpha: Hprae_0511, Hprae_1349; 2-oxoglutarate/2-oxoacid ferredoxin oxidoreductase subunit beta: Hprae_0512, Hprae_1348; 2-oxoglutarate ferredoxin oxidoreductase subunit delta: Hprae_1350; 2-oxoglutarate ferredoxin oxidoreductase subunit gamma: Hprae_1347.
- (R)-3-Hydroxybutanoyl-CoA <=> Crotonoyl-CoA. (R)-3-Hydroxybutanoyl-CoA <=> Crotonoyl-CoA + H2O (R03027, EC 4.2.1.55). Catalysed by 3-hydroxybutyryl-CoA dehydratase: Hprae_0109.
- 2-Oxoglutarate <=> L-Glutamate. L-Glutamate + NADP+ + H2O <=> 2-Oxoglutarate + Ammonia + NADPH + H+ (R00248, EC 1.4.1.13, 1.4.1.4). Catalysed by glutamate dehydrogenase (NADP+): Hprae_1082; glutamate synthase (NADPH) small chain: Hprae_0891.
- L-Glutamate <=> L-threo-3-Methylaspartate. L-threo-3-Methylaspartate <=> L-Glutamate (R00262, EC 5.4.99.1). Catalysed by methylaspartate mutase sigma subunit: Hprae_1853; methylaspartate mutase epsilon subunit: Hprae_1851.
- L-threo-3-Methylaspartate <=> Mesaconate. L-threo-3-Methylaspartate <=> Mesaconate + Ammonia (R03696, EC 4.3.1.2). Catalysed by methylaspartate ammonia-lyase: Hprae_1850.
- Dihydropteroate <=> Dihydrofolate. ATP + Dihydropteroate + L-Glutamate <=> ADP + Orthophosphate + Dihydrofolate (R02237, EC 6.3.2.12, 6.3.2.17). Catalysed by dihydrofolate synthase / folylpolyglutamate synthase: Hprae_1247.
- 3-(Imidazol-4-yl)-2-oxopropyl phosphate <=> L-Histidinol phosphate. L-Histidinol phosphate + 2-Oxoglutarate <=> 3-(Imidazol-4-yl)-2-oxopropyl phosphate + L-Glutamate (R03243, EC 2.6.1.9). Catalysed by histidinol-phosphate aminotransferase: Hprae_1997.
- Hydroxypyruvate <=> D-Glycerate. D-Glycerate + NAD+ <=> Hydroxypyruvate + NADH + H+ (R01388, EC 1.1.1.29). Catalysed by glycerate dehydrogenase: Hprae_0315.
- D-Glycerate <=> 2-Phospho-D-glycerate. D-Glycerate + ATP <=> 2-Phospho-D-glycerate + ADP (R08572, EC 2.7.1.165). Catalysed by glycerate 2-kinase: Hprae_0316.
- L-Glutamate <=> L-Glutamyl-tRNA(Glu). tRNA(Glu) + L-Glutamate + ATP <=> L-Glutamyl-tRNA(Glu) + Diphosphate + AMP (R05578, EC 6.1.1.24). Catalysed by nondiscriminating glutamyl-tRNA synthetase: glutamyl-tRNA synthetase (Hprae_1708).
- Glycine <=> Ammonia. Glycine + Tetrahydrofolate + NAD+ <=> 5,10-Methylenetetrahydrofolate + Ammonia + CO2 + NADH + H+ (R01221, EC 1.4.1.27). Catalysed by dihydrolipoyl dehydrogenase: Hprae_1118, Hprae_1858.
- Uridine <=> alpha-D-Ribose 1-phosphate. Uridine + Orthophosphate <=> Uracil + alpha-D-Ribose 1-phosphate (R01876, EC 2.4.2.2, 2.4.2.3). Catalysed by pyrimidine-nucleoside phosphorylase: Hprae_0905; uridine phosphorylase: Hprae_1857.
- 1,4-Dihydroxy-2-naphthoate + all-trans-Polyprenyl diphosphate <=> Demethylmenaquinol. all-trans-Polyprenyl diphosphate + 1,4-Dihydroxy-2-naphthoate <=> Demethylmenaquinol + Diphosphate + CO2 (R10757, EC 2.5.1.74). Catalysed by 1,4-dihydroxy-2-naphthoate polyprenyltransferase: Hprae_0304.
- 2,3,4,5-Tetrahydrodipicolinate <=> N-Acetyl-L-2-amino-6-oxopimelate. 2,3,4,5-Tetrahydrodipicolinate + Acetyl-CoA + H2O <=> N-Acetyl-L-2-amino-6-oxopimelate + CoA (R04364, EC 2.3.1.89). Catalysed by tetrahydrodipicolinate N-acetyltransferase: Hprae_1079.
- UDP-glucose <=> UDP-glucuronate. UDP-glucose + H2O + 2 NAD+ <=> UDP-glucuronate + 2 NADH + 2 H+ (R00286, EC 1.1.1.22). Catalysed by UDPglucose 6-dehydrogenase: Hprae_2076.
- (3S)-3-Hydroxyadipyl-CoA <=> 3-Oxoadipyl-CoA. (3S)-3-Hydroxyadipyl-CoA + NAD+ <=> 3-Oxoadipyl-CoA + NADH + H+ (R06941, EC 1.1.1.157). Catalysed by 3-hydroxybutyryl-CoA dehydrogenase: Hprae_0110, Hprae_1550.
- L-Formylkynurenine <=> L-Kynurenine. L-Formylkynurenine + H2O <=> Formate + L-Kynurenine (R01959, EC 3.5.1.9). Catalysed by arylformamidase: Hprae_0524.
- Nicotinate D-ribonucleotide <=> Deamino-NAD+. ATP + Nicotinate D-ribonucleotide <=> Diphosphate + Deamino-NAD+ (R03005, EC 2.7.7.18). Catalysed by nicotinate-nucleotide adenylyltransferase: Hprae_1344.
- Deamino-NAD+ <=> NAD+. ATP + Deamino-NAD+ + Ammonia <=> AMP + Diphosphate + NAD+ (R00189, EC 6.3.1.5). Catalysed by NAD+ synthase: Hprae_0248.
- Oxaloacetate <=> L-Aspartate. L-Aspartate + 2-Oxoglutarate <=> Oxaloacetate + L-Glutamate (R00355, EC 2.6.1.1). Catalysed by aspartate aminotransferase: Hprae_0889.
- Pyruvate <=> L-Alanine. L-Alanine + 2-Oxoglutarate <=> Pyruvate + L-Glutamate (R00258, EC 2.6.1.2). Catalysed by alanine-synthesizing transaminase: Hprae_0425.
- N-Acetyl-L-glutamate 5-semialdehyde <=> N-Acetylornithine. N-Acetylornithine + 2-Oxoglutarate <=> N-Acetyl-L-glutamate 5-semialdehyde + L-Glutamate (R02283, EC 2.6.1.11). Catalysed by acetylornithine/N-succinyldiaminopimelate aminotransferase: Hprae_1078.
- Anthraniloyl-CoA <=> 2-Methylquinolin-4-ol. Anthraniloyl-CoA + 2 Malonyl-CoA <=> 2-Methylquinolin-4-ol + 3 CO2 + 3 CoA (R12049, EC 2.3.1.-). Catalysed by acyl carrier protein: Hprae_0779.
- IMP <=> Inosine. IMP + H2O <=> Inosine + Orthophosphate (R01126, EC 3.1.3.5). Catalysed by 2',3'-cyclic-nucleotide 2'-phosphodiesterase / 3'-nucleotidase / 5'-nucleotidase: Hprae_0303; 5'-nucleotidase / UDP-sugar diphosphatase: Hprae_0208, Hprae_1497.
- AMP <=> Adenosine. AMP + H2O <=> Adenosine + Orthophosphate (R00183, EC 3.1.3.5). Catalysed by 2',3'-cyclic-nucleotide 2'-phosphodiesterase / 3'-nucleotidase / 5'-nucleotidase: Hprae_0303; 5'-nucleotidase / UDP-sugar diphosphatase: Hprae_0208, Hprae_1497.
- Inosine <=> Hypoxanthine. Inosine + Orthophosphate <=> Hypoxanthine + alpha-D-Ribose 1-phosphate (R01863, EC 2.4.2.1). Catalysed by purine-nucleoside phosphorylase: Hprae_0904; purine-nucleoside phosphorylase: Hprae_1311.
- Thiamin monophosphate <=> Thiamine. Thiamin monophosphate + H2O <=> Thiamine + Orthophosphate (R02135, EC 3.1.3.100). Catalysed by ribosome biogenesis GTPase / thiamine phosphate phosphatase: Hprae_0754.
- Thiamine <=> Thiamin diphosphate. ATP + Thiamine <=> AMP + Thiamin diphosphate (R00619, EC 2.7.6.2). Catalysed by thiamine pyrophosphokinase: Hprae_0756.
- Dethiobiotin <=> Biotin. Dethiobiotin + Sulfur donor + 2 S-Adenosyl-L-methionine + 2 e- + 2 H+ <=> Biotin + 2 L-Methionine + 2 5'-Deoxyadenosine (R01078, EC 2.8.1.6). Catalysed by biotin synthase: Hprae_0432.
- L-Threonine <=> 2-Oxobutanoate. L-Threonine <=> 2-Oxobutanoate + Ammonia (R00996, EC 4.3.1.19). Catalysed by threonine dehydratase: Hprae_0073.
- (Gal)1 (GlcNAc)2 (S)1 <=> (Gal)1 (GlcNAc)1 (S)1. G13074 + H2O <=> G01391 + N-Acetyl-D-glucosamine (R07809, EC 3.2.1.52). Catalysed by hexosaminidase: Hprae_2064.
- (Gal)1 (GlcNAc)2 (S)2 <=> (Gal)1 (GlcNAc)1 (S)1. G13073 + H2O <=> G01391 + N-Acetyl-D-glucosamine 6-sulfate (R07810, EC 3.2.1.52). Catalysed by hexosaminidase: Hprae_2064.
- (2R)-O-Phospho-3-sulfolactate <=> (2R)-3-Sulfolactate. (2R)-O-Phospho-3-sulfolactate + H2O <=> (2R)-3-Sulfolactate + Orthophosphate (R05789, EC 3.1.3.71). Catalysed by 2-phosphosulfolactate phosphatase: Hprae_1602.
- D-glycero-beta-D-manno-Heptose 7-phosphate <=> D-glycero-beta-D-manno-Heptose 1,7-bisphosphate. ATP + D-glycero-beta-D-manno-Heptose 7-phosphate <=> ADP + D-glycero-beta-D-manno-Heptose 1,7-bisphosphate (R05646, EC 2.7.1.167). Catalysed by D-glycero-beta-D-manno-heptose-7-phosphate kinase: Hprae_1920.
- D-glycero-beta-D-manno-Heptose 1-phosphate <=> ADP-D-glycero-beta-D-manno-heptose. ATP + D-glycero-beta-D-manno-Heptose 1-phosphate <=> Diphosphate + ADP-D-glycero-beta-D-manno-heptose (R05644, EC 2.7.7.70). Catalysed by D-glycero-beta-D-manno-heptose 1-phosphate adenylyltransferase: Hprae_1919.
- L-Tyrosine <=> 3-(4-Hydroxyphenyl)pyruvate. L-Tyrosine + 2-Oxoglutarate <=> 3-(4-Hydroxyphenyl)pyruvate + L-Glutamate (R00734, EC 2.6.1.1, 2.6.1.9). Catalysed by aspartate aminotransferase: Hprae_0889; histidinol-phosphate aminotransferase: Hprae_1997.
- Propanoyl-CoA <=> Propenoyl-CoA. Electron-transferring flavoprotein + Propanoyl-CoA <=> Reduced electron-transferring flavoprotein + Propenoyl-CoA (R04432, EC 1.3.8.1). Catalysed by butyryl-CoA dehydrogenase: Hprae_0112, Hprae_1547.
- L-Serine <=> Pyruvate. L-Serine <=> Pyruvate + Ammonia (R00220, EC 4.3.1.17, 4.3.1.19). Catalysed by L-serine dehydratase: Hprae_1186, Hprae_1187; threonine dehydratase: Hprae_0073.
- Decaprenol phosphate + UDP-N-acetyl-D-glucosamine <=> GlcNAc-pyrophosphoryldecaprenol. UDP-N-acetyl-D-glucosamine + Decaprenol phosphate <=> UMP + GlcNAc-pyrophosphoryldecaprenol (R12075, EC 2.7.8.35). Catalysed by UDP-GlcNAc:undecaprenyl-phosphate/decaprenyl-phosphate GlcNAc-1-phosphate transferase: Hprae_1970.
- 1D-myo-Inositol 3-phosphate <=> myo-Inositol. 1D-myo-Inositol 3-phosphate + H2O <=> myo-Inositol + Orthophosphate (R01187, EC 3.1.3.25). Catalysed by myo-inositol-1(or 4)-monophosphatase: Hprae_1326.
- Sulfate <=> Adenylyl sulfate. ATP + Sulfate <=> Diphosphate + Adenylyl sulfate (R00529, EC 2.7.7.4). Catalysed by bifunctional enzyme CysN/CysC: Hprae_0391; sulfate adenylyltransferase subunit 2: Hprae_0390.
- Adenylyl sulfate <=> 3'-Phosphoadenylyl sulfate. ATP + Adenylyl sulfate <=> ADP + 3'-Phosphoadenylyl sulfate (R00509, EC 2.7.1.25). Catalysed by adenylylsulfate kinase: Hprae_0392; bifunctional enzyme CysN/CysC: Hprae_0391.
- Dihydrolipoylprotein <=> Lipoylprotein. Dihydrolipoylprotein + NAD+ <=> Lipoylprotein + NADH + H+ (R03815, EC 1.8.1.4). Catalysed by dihydrolipoyl dehydrogenase: Hprae_1118, Hprae_1858.
- 1-Acyl-sn-glycerol 3-phosphate <=> Phosphatidate. Phosphatidate + CoA <=> 1-Acyl-sn-glycerol 3-phosphate + Acyl-CoA (R02241, EC 2.3.1.51). Catalysed by 1-acyl-sn-glycerol-3-phosphate acyltransferase: Hprae_0783.
- (S)-1-Pyrroline-5-carboxylate <=> L-Proline. L-Proline + NAD+ <=> (S)-1-Pyrroline-5-carboxylate + NADH + H+ (R01248, EC 1.5.1.2). Catalysed by pyrroline-5-carboxylate reductase: Hprae_1622.
- Ectoine <=> N(alpha)-Acetyl-L-2,4-diaminobutyrate. Ectoine + H2O <=> N(alpha)-Acetyl-L-2,4-diaminobutyrate (R09800, EC 3.5.4.44). Catalysed by ectoine hydrolase: Hprae_0064.
- Chorismate <=> Prephenate (R01715, EC 5.4.99.5). Catalysed by chorismate mutase: Hprae_0781.
- Phenylpyruvate <=> L-Phenylalanine. L-Phenylalanine + 2-Oxoglutarate <=> Phenylpyruvate + L-Glutamate (R00694, EC 2.6.1.1, 2.6.1.9). Catalysed by aspartate aminotransferase: Hprae_0889; histidinol-phosphate aminotransferase: Hprae_1997.
- alpha-D-Glucose 6-phosphate <=> D-Glucose 1-phosphate. D-Glucose 1-phosphate <=> alpha-D-Glucose 6-phosphate (R00959, EC 5.4.2.2). Catalysed by phosphoglucomutase: Hprae_1925.
- Phosphatidate <=> CDP-diacylglycerol. CTP + Phosphatidate <=> Diphosphate + CDP-diacylglycerol (R01799, EC 2.7.7.41). Catalysed by phosphatidate cytidylyltransferase: Hprae_0948.
- L-Ornithine <=> D-Ornithine (R00672, EC 5.1.1.12). Catalysed by ornithine racemase: Hprae_0221, Hprae_1544.
- 2,4-Diacetamido-2,4,6-trideoxy-D-mannopyranose <=> N,N'-Diacetyllegionaminate. 2,4-Diacetamido-2,4,6-trideoxy-D-mannopyranose + Phosphoenolpyruvate + H2O <=> N,N'-Diacetyllegionaminate + Orthophosphate (R10304, EC 2.5.1.101). Catalysed by N,N'-diacetyllegionaminate synthase: Hprae_0327.
- UDP-N-acetyl-alpha-D-glucosamine <=> UDP-N-acetyl-D-mannosamine (R00420, EC 5.1.3.14). Catalysed by UDP-N-acetylglucosamine 2-epimerase (non-hydrolysing): Hprae_0510.
- UDP-alpha-D-galactose <=> UDP-alpha-D-galactofuranose (R00505, EC 5.4.99.9). Catalysed by UDP-galactopyranose mutase: Hprae_0106.
- Hexadecanoic acid <=> Palmitoyl-CoA. ATP + Hexadecanoic acid + CoA <=> AMP + Palmitoyl-CoA + Diphosphate (R01280, EC 6.2.1.3). Catalysed by long-chain-fatty-acid---CoA ligase: Hprae_1440.
- D-Ribose 5-phosphate <=> 5-Phospho-alpha-D-ribose 1-diphosphate. ATP + D-Ribose 5-phosphate <=> AMP + 5-Phospho-alpha-D-ribose 1-diphosphate (R01049, EC 2.7.6.1). Catalysed by ribose-phosphate pyrophosphokinase: Hprae_1095, Hprae_1750.
- D-Ribose 5-phosphate + D-Glyceraldehyde 3-phosphate + L-Glutamine <=> Pyridoxal phosphate. D-Ribose 5-phosphate + D-Glyceraldehyde 3-phosphate + L-Glutamine <=> Pyridoxal phosphate + L-Glutamate + 3 H2O + Orthophosphate (R10089, EC 4.3.3.6). Catalysed by pyridoxal 5'-phosphate synthase pdxS subunit: Hprae_0148; pyridoxal 5'-phosphate synthase pdxT subunit: Hprae_0147.
- 2-Oxoadipate <=> Glutaryl-CoA. 2-Oxoadipate + CoA + NAD+ <=> Glutaryl-CoA + CO2 + NADH + H+ (R01933, EC 1.2.1.-). Catalysed by dihydrolipoyl dehydrogenase: Hprae_1118, Hprae_1858.
- Malonyl-[acyl-carrier protein] + Hexadecanoyl-[acp] <=> 3-Oxostearoyl-[acp]. Hexadecanoyl-[acp] + Malonyl-[acyl-carrier protein] <=> 3-Oxostearoyl-[acp] + Acyl-carrier protein + CO2 (R07762, EC 2.3.1.179). Catalysed by 3-oxoacyl-[acyl-carrier-protein] synthase II: Hprae_1253.
- 3-Oxostearoyl-[acp] <=> (3R)-3-Hydroxyoctadecanoyl-[acyl-carrier protein]. 3-Oxostearoyl-[acp] + NADPH + H+ <=> (3R)-3-Hydroxyoctadecanoyl-[acyl-carrier protein] + NADP+ (R07763, EC 1.1.1.100). Catalysed by 3-oxoacyl-[acyl-carrier protein] reductase: Hprae_0778.
- (3R)-3-Hydroxyoctadecanoyl-[acyl-carrier protein] <=> (2E)-Octadecenoyl-[acp]. (3R)-3-Hydroxyoctadecanoyl-[acyl-carrier protein] <=> (2E)-Octadecenoyl-[acp] + H2O (R07764, EC 2.3.1.-, 4.2.1.-). Catalysed by 3-hydroxyacyl-[acyl-carrier-protein] dehydratase: Hprae_1944.
- (2E)-Octadecenoyl-[acp] <=> Octadecanoyl-[acyl-carrier protein]. (2E)-Octadecenoyl-[acp] + NADH + H+ <=> Octadecanoyl-[acyl-carrier protein] + NAD+ (R07765, EC 1.3.1.9). Catalysed by enoyl-[acyl-carrier protein] reductase II: Hprae_0777.
- Octanoic acid <=> [Lipoyl-carrier protein E2]-N6-octanoyl-L-lysine. ATP + Octanoic acid + Lipoyl-carrier protein E2 <=> [Lipoyl-carrier protein E2]-N6-octanoyl-L-lysine + AMP + Diphosphate (R12429, EC 6.3.1.20). Catalysed by lipoate---protein ligase: Hprae_1129.
- CoA <=> Acyl-carrier protein. CoA + Apo-[acyl-carrier protein] <=> Adenosine 3',5'-bisphosphate + Acyl-carrier protein (R01625, EC 2.7.8.7). Catalysed by holo-[acyl-carrier protein] synthase: Hprae_1643.
- Butanoyl-CoA <=> Acetoacetyl-CoA. Butanoyl-CoA + Acetoacetate <=> Butanoic acid + Acetoacetyl-CoA (R01365, EC 2.8.3.9). Catalysed by acetate CoA/acetoacetate CoA-transferase alpha subunit: Hprae_1556; acetate CoA/acetoacetate CoA-transferase beta subunit: Hprae_1555.
- Acetoacetyl-CoA <=> Acetoacetate. Acetoacetyl-CoA + Acetate <=> Acetoacetate + Acetyl-CoA (R01359, EC 2.8.3.8). Catalysed by acetate CoA/acetoacetate CoA-transferase alpha subunit: Hprae_1556; acetate CoA/acetoacetate CoA-transferase beta subunit: Hprae_1555.
- Acetoacetyl-CoA <=> (S)-3-Hydroxybutanoyl-CoA. (S)-3-Hydroxybutanoyl-CoA + NADP+ <=> Acetoacetyl-CoA + NADPH + H+ (R01976, EC 1.1.1.157). Catalysed by 3-hydroxybutyryl-CoA dehydrogenase: Hprae_0110, Hprae_1550.
- Propanoyl-CoA <=> Propanoyl phosphate. Propanoyl-CoA + Orthophosphate <=> Propanoyl phosphate + CoA (R00921, EC 2.3.1.8). Catalysed by phosphate acetyltransferase: Hprae_0772.
- L-Glutamate <=> L-Glutamine. L-Glutamine + H2O <=> L-Glutamate + Ammonia (R00256, EC 3.5.1.2, 6.3.5.5). Catalysed by glutaminase: Hprae_1843; carbamoyl-phosphate synthase large subunit: Hprae_1488; carbamoyl-phosphate synthase small subunit: Hprae_1489.
- L-Glutamate <=> D-Glutamate (R00260, EC 5.1.1.3). Catalysed by glutamate racemase: Hprae_0062, Hprae_0615.
- 2-Oxoglutarate <=> L-Glutamate. 2 L-Glutamate + NADP+ <=> L-Glutamine + 2-Oxoglutarate + NADPH + H+ (R00114, EC 1.4.1.13). Catalysed by glutamate synthase (NADPH) small chain: Hprae_0891.
- (4R)-4-Hydroxy-2-oxoglutarate <=> L-erythro-4-Hydroxyglutamate. L-erythro-4-Hydroxyglutamate + 2-Oxoglutarate <=> (4R)-4-Hydroxy-2-oxoglutarate + L-Glutamate (R05052, EC 2.6.1.1). Catalysed by aspartate aminotransferase: Hprae_0889.
- Glycine <=> L-Threonine. L-Threonine <=> Glycine + Acetaldehyde (R00751, EC 4.1.2.48). Catalysed by threonine aldolase: Hprae_0204.
- Ammonia <=> Hydroxylamine. Ammonia + NAD+ + H2O <=> Hydroxylamine + NADH + H+ (R00143, EC 1.7.99.1). Catalysed by hydroxylamine reductase: Hprae_0514.
- alpha-Aminopropiononitrile <=> Alanine. alpha-Aminopropiononitrile + 2 H2O <=> Alanine + Ammonia (R03542, EC 3.5.5.1). Catalysed by nitrilase: Hprae_1182.
- gamma-Amino-gamma-cyanobutanoate <=> Glutamate. gamma-Amino-gamma-cyanobutanoate + 2 H2O <=> Glutamate + Ammonia (R01887, EC 3.5.5.1). Catalysed by nitrilase: Hprae_1182.
